NT5001 (franciscozorrilla/melanie_screen_GEMs): Nucleotide Metabolism
Organism: an organism or community that the file does not name
4 reactions and 4 genes.
The model file names no subsystems; reactions are grouped by the subsystem or pathway that their identifiers have in BiGG, VMH, KEGG or MetaCyc, so a group may be only a fragment of its pathway.

reaction | equation | compartment | EC | gene rule | PMID
Adenylate kinase (Inorganic triphosphate) | AMP + Inorganic triphosphate <=> ADP + Diphosphate | cytosol | 2.7.4.3 | NZ_AP025240_1_1710 | -
CMP deaminase | CMP + H+ + H2O => Ammonium + UMP | cytosol | 3.5.4.12 | NZ_AP025240_1_2617 | -
CTP synthase  NH3 | ATP + Ammonium + UTP => ADP + CTP + 2 H+ + Phosphate | cytosol | 6.3.4.2 | NZ_AP025240_1_3429 | -
5-Methylcytosine aminohydrolase | H+ + H2O + 5-Methylcytosine <=> Ammonium + Thymine | cytosol | 3.5.4.1 | NZ_AP025240_1_1859 | -